Pathway: Nicotinate and nicotinamide metabolism - Clostridium botulinum A ATCC 19397
KEGG pathway cba00760
Organism: Clostridium botulinum A ATCC 19397 (Prokaryotes > Bacteria > Clostridia > Clostridium)
Derived from the reference map by orthology, which does not show that the pathway is active here.
Class: Metabolism > Metabolism of cofactors and vitamins

NAD biosynthesis, aspartate => quinolinate => NAD (module M00115, complete in this genome)
(1) L-Aspartate => Iminoaspartate. L-Aspartate + Oxygen <=> Iminoaspartate + Hydrogen peroxide (R00481, EC 1.4.3.16). Catalysed by L-aspartate oxidase: nadB (CLB_1473).
(2) Iminoaspartate => Quinolinate. Quinolinate + 2 H2O + Orthophosphate <=> Iminoaspartate + Glycerone phosphate (R04292, EC 2.5.1.72). Catalysed by quinolinate synthase: nadA (CLB_1474).
(3) Quinolinate => Nicotinate D-ribonucleotide. Nicotinate D-ribonucleotide + Diphosphate + CO2 <=> Quinolinate + 5-Phospho-alpha-D-ribose 1-diphosphate (R03348, EC 2.4.2.19). Catalysed by nicotinate-nucleotide pyrophosphorylase (carboxylating): nadC (CLB_1472).
(4) Nicotinate D-ribonucleotide <=> Deamino-NAD+. ATP + Nicotinate D-ribonucleotide <=> Diphosphate + Deamino-NAD+ (R03005, EC 2.7.7.18). Catalysed by nicotinate-nucleotide adenylyltransferase: nadD (CLB_3009).
(5) Deamino-NAD+ => NAD+. ATP + Deamino-NAD+ + L-Glutamine + H2O <=> AMP + Diphosphate + NAD+ + L-Glutamate (R00257, EC 6.3.5.1). Catalysed by NAD+ synthase (glutamine-hydrolysing): nadE (CLB_0577).

Further reactions
  Nicotinate D-ribonucleotide <=> Nicotinate. Nicotinate D-ribonucleotide + Diphosphate + ADP + Orthophosphate <=> Nicotinate + 5-Phospho-alpha-D-ribose 1-diphosphate + ATP + H2O + H+ (R01724, EC 6.3.4.21). Catalysed by nicotinate phosphoribosyltransferase: pncB (CLB_1435).
  Nicotinate D-ribonucleotide => Nicotinate D-ribonucleoside. Nicotinate D-ribonucleotide + H2O <=> Nicotinate D-ribonucleoside + Orthophosphate (R03346, EC 3.1.3.5). Catalysed by 5'/3'-nucleotidase: surE (CLB_0274).
  Nicotinate D-ribonucleoside <=> Nicotinate. Nicotinate D-ribonucleoside + Orthophosphate <=> Nicotinate + alpha-D-Ribose 1-phosphate + H+ (R02295, EC 2.4.2.1). Catalysed by purine-nucleoside phosphorylase: punA (CLB_1800).
  Deamino-NAD+ => Nicotinate D-ribonucleotide. Deamino-NAD+ + H2O <=> AMP + Nicotinate D-ribonucleotide (R03004, EC 3.6.1.22). Catalysed by NAD+ diphosphatase: CLB_0048.
  Nicotinamide => Nicotinate. Nicotinamide + H2O <=> Nicotinate + Ammonia (R01268, EC 3.5.1.19). Catalysed by nicotinamidase/pyrazinamidase: CLB_1171.
  NAD+ => Nicotinamide D-ribonucleotide. NAD+ + H2O <=> AMP + Nicotinamide D-ribonucleotide (R00103, EC 3.6.1.22). Catalysed by NAD+ diphosphatase: CLB_0048.
  Nicotinamide D-ribonucleotide <=> NAD+. ATP + Nicotinamide D-ribonucleotide <=> Diphosphate + NAD+ (R00137, EC 2.7.7.18). Catalysed by nicotinate-nucleotide adenylyltransferase: nadD.
  NAD+ => NADP+. ATP + NAD+ <=> ADP + NADP+ (R00104, EC 2.7.1.23). Catalysed by NAD+ kinase: ppnK (CLB_1816).
  NAD+ => Nicotinamide. NAD+ + Histone N6-acetyl-L-lysine + H2O <=> Nicotinamide + Histone-L-lysine + O-Acetyl-ADP-ribose + H+ (R10633, EC 2.3.1.286). Catalysed by NAD-dependent protein deacetylase/lipoamidase: CLB_0082.
  NAD+ => Nicotinamide. NAD+ + Protein N6-acetyl-L-lysine + H2O <=> Nicotinamide + Protein lysine + O-Acetyl-ADP-ribose + H+ (R10634, EC 2.3.1.286). Catalysed by NAD-dependent protein deacetylase/lipoamidase: CLB_0082.
  Nicotinamide D-ribonucleotide => Nicotinamide-beta-riboside. Nicotinamide D-ribonucleotide + H2O <=> Nicotinamide-beta-riboside + Orthophosphate (R02323, EC 3.1.3.5). Catalysed by 5'/3'-nucleotidase: surE.
  Nicotinamide-beta-riboside <=> Nicotinamide. Nicotinamide-beta-riboside + Orthophosphate <=> Nicotinamide + alpha-D-Ribose 1-phosphate (R02294, EC 2.4.2.1). Catalysed by purine-nucleoside phosphorylase: punA.

Modules complete in this genome
  NAD biosynthesis, aspartate => quinolinate => NAD (M00115)
